Nicotinate and nicotinamide metabolism in Falsiroseomonas stagni
Subsystem of 484882.0 (lanl/friendlyNets), a genome-scale metabolic model of Falsiroseomonas stagni. It holds 16 reactions and 14 genes.
The model file names no subsystems; reactions are grouped by the subsystem or pathway that their identifiers have in BiGG, VMH, KEGG or MetaCyc, so a group may be only a fragment of its pathway.

reaction | equation | compartment | EC | gene rule | PMID
rxn05119_c0: L-aspartate:NAD+ oxidoreductase (deaminating) | NAD + L-Aspartate -> Iminoaspartate + NADH + 2 H+ | cytosol | 1.4.1.21 | SFL08034.1 | -
rxn02988_c0: glycerone phosphate:iminosuccinate alkyltransferase (cyclizing) | Glycerone-phosphate + Iminoaspartate -> 2 H2O + Phosphate + Quinolinate | cytosol | 2.5.1.72 | - | -
rxn02402_c0: Nicotinate-nucleotide:pyrophosphate phosphoribosyltransferase (carboxylating) | H+ + PRPP + Quinolinate -> CO2 + PPi + Nicotinate ribonucleotide | cytosol | 2.4.2.19 | - | -
rxn02400_c0: Nicotinate D-ribonucleotide phosphohydrolase | Nicotinate ribonucleotide + H2O -> Nicotinate D-ribonucleoside + Phosphate | cytosol | 3.1.3.5 | SFK29073.1 or SFK65226.1 | -
rxn01669_c0: Nicotinamide-D-ribonucleotide amidohydrolase | Nicotinamide ribonucleotide + H2O <-> NH3 + Nicotinate ribonucleotide | cytosol | 3.5.1.42 | SFK86977.1 | -
rxn02155_c0: ATP:nicotinamide-nucleotide adenylyltransferase | ATP + Nicotinate ribonucleotide <-> Deamido-NAD + PPi | cytosol | 2.7.7.1, 2.7.7.18 | SFL10599.1 | -
rxn00138_c0: deamido-NAD+:ammonia ligase (AMP-forming) | ATP + NH3 + Deamido-NAD -> NAD + PPi + AMP + 2 H+ | cytosol | 6.3.1.5, 6.3.5.1 | SFK30776.1 | -
rxn01265_c0: Nicotinate D-ribonucleotide:diphosphate phosphoribosyltransferase | PPi + Nicotinate ribonucleotide <-> PRPP + Niacin | cytosol | 2.4.2.11 | SFK30740.1 | -
rxn08981_c0: nicotinic acid mononucleotide pyrophosphorylase | H2O + ATP + PRPP + Niacin -> ADP + Phosphate + PPi + H+ + Nicotinate ribonucleotide | cytosol | 2.4.2.11, 6.3.4.21 | SFK30740.1 | -
rxn00938_c0: Nicotinamide amidohydrolase | Nicotinamide + H2O -> Niacin + NH3 | cytosol | 3.5.1.19, 3.5.1.4 | SFK86469.1 | -
rxn00076_c0: NAD+ phosphohydrolase | H2O + NAD -> AMP + 2 H+ + Nicotinamide ribonucleotide | cytosol | 3.6.1.22, 3.6.1.9 | SFK19403.1 | -
rxn00105_c0: ATP:nicotinamide-nucleotide adenylyltransferase | ATP + Nicotinamide ribonucleotide -> NAD + PPi | cytosol | 2.7.7.1, 2.7.7.18 | SFL10599.1 | -
rxn00083_c0: NADPH:NAD+ oxidoreductase (B-specific) | NAD + NADPH <-> NADH + NADP | cytosol | 1.6.1.1, 1.6.1.2, 1.6.1.3 | SFK72609.1 or SFK72631.1 or SFK72625.1 | -
rxn05117_c0: L-aspartate:NADP+ oxidoreductase (deaminating) | NADP + L-Aspartate -> NADPH + 2 H+ + Iminoaspartate | cytosol | 1.4.1.21 | SFL08034.1 | -
rxn00077_c0: ATP:NAD+ 2'-phosphotransferase | ATP + NAD -> NADP + ADP + H+ | cytosol | 2.7.1.23 | SFK30301.1 | -
rxn00338_c0: L-aspartate:oxygen oxidoreductase | O2 + L-Aspartate -> H2O2 + H+ + Iminoaspartate | cytosol | 1.4.3.16 | SFK76989.1 | -